De Novo Triacylglycerol Biosynthesis TG(20:0/18:0/22:5(4Z,7Z,10Z,13Z,16Z)) (SMP0152633, PW154302)

Organism: Bos taurus
Category: Metabolite Pathway / Metabolic
Propagated by homology from SMP0018948

Summary
A triglyceride (TG, triacylglycerol, TAG, or triacylglyceride) is an ester derived from glycerol and three fatty acids. Triglycerides are the main constituents of body fat in humans and other animals, as well as vegetable fat. They are also present in the blood to enable the bidirectional transference of adipose fat and blood glucose from the liver, and are a major component of human skin oils. (Wikipedia) De novo biosynthesis of triglycerides is also known as the phosphatidic acid pathway, and it is mainly associated with the liver and adipose tissue. All membrane-localized enzymes are coloured dark green in the image. First, dihydroxyacetone phosphate (or glycerone phosphate) from glycolysis is used by the cytosolic enzyme glycerol-3-phosphate dehydrogenase [NAD(+)] to synthesize sn-glycerol 3-phosphate. Second, the mitochondrial outer membrane enzyme glycerol-3-phosphate acyltransferase esterifies an acyl-group to the sn-1 position of sn-glycerol 3-phosphate to form 1-acyl-sn-glycerol 3-phosphate (lysophosphatidic acid or LPA). The next three steps are localized to the endoplasmic reticulum membrane. The enzyme 1-acyl-sn-glycerol-3-phosphate acyltransferase converts LPA into phosphatidic acid (1,2-diacyl-sn-glycerol 3-phosphate) by esterifying an acyl-group to the sn-2 position of the glycerol backbone. Next, magnesium-dependent phosphatidate phosphatase catalyzes the conversion of phosphatidic acid into diacylglycerol. Last, the enzyme diacylglycerol O-acyltransferase synthesizes triacylglycerol from diacylglycerol and a fatty acyl-CoA.

Proteins
Glycerol-3-phosphate dehydrogenase [NAD(+)], cytoplasmic (GPD1, Q5EA88)

Metabolites
Coenzyme A; DG(20:0/18:0/0:0); Dihydroxyacetone phosphate; Eicosanoyl-CoA; Glycerol 3-phosphate; Hydrogen Ion; LysoPA(20:0/0:0); NAD; NADH; Osbondoyl-CoA; PA(20:0/18:0); Phosphate; Stearoyl-CoA; TG(20:0/18:0/22:5(4Z,7Z,10Z,13Z,16Z)); Water

Reactions among these elements
1. Dihydroxyacetone phosphate + NADH => Glycerol 3-phosphate + NAD; enzyme: Glycerol-3-phosphate dehydrogenase [NAD(+)], cytoplasmic (GPD1)
2. Eicosanoyl-CoA + Glycerol 3-phosphate => Coenzyme A + LysoPA(20:0/0:0); enzyme: Glycerol-3-phosphate acyltransferase (GNPAT)
3. LysoPA(20:0/0:0) + Stearoyl-CoA => Coenzyme A + PA(20:0/18:0); enzyme: 1-Acyl-sn-glycerol-3-phosphate acyltransferase (AGPAT1)
4. PA(20:0/18:0) + Water => DG(20:0/18:0/0:0) + Phosphate; enzyme: Phosphatidate phosphatase
5. DG(20:0/18:0/0:0) + Osbondoyl-CoA => TG(20:0/18:0/22:5(4Z,7Z,10Z,13Z,16Z)) + Coenzyme A; enzyme: Diacylglycerol O-acyltransferase

References
PMID 16305752, PMID 16276094, PMID 11860120, PMID 19393038, PMID 11827942, PMID 12077321